Listeria monocytogenes ATCC 19117 (complicatedZ/CGP): Nucleotide interconversion
Organism: Listeria monocytogenes ATCC 19117
67 reactions and 50 genes.

1. Adenylate Kinase (ADK1), EC 2.7.4.3
   AMP + ATP <-> 2 ADP  (cytosol)
   Genes: 882095.3.2626_17.peg

2. Adentylate Kinase (GTP) (ADK3), EC 2.7.4.10, 2.7.4.4
   AMP + GTP <-> ADP + GDP  (cytosol)
   Genes: 882095.3.2626_17.peg

3. Adenylate Cyclase (ADNCYC), EC 4.6.1.1
   ATP -> 3,5-cyclic AMP(1-) + Diphosphate  (cytosol)
   Genes: (WP_003726183.1 or ATE45_RS07445) or (ATE45_RS07445 or WP_003726183.1)

4. ADPribose Diphosphatase (ADPRDP), EC 3.6.1.13
   ADPribose + Water -> AMP + 2 proton + alpha-D-Ribose 5-phosphate  (cytosol)
   Genes: ATE45_RS12495 or ATE45_RS05090 or WP_003725864.1 or WP_003725700.1

5. Adenylosuccinate Synthase (ADSS), EC 6.3.4.4
   L-aspartate + GTP + IMP -> N6-(1,2-Dicarboxyethyl)-AMP + GDP + 2 proton + hydrogenphosphate  (cytosol)
   Genes: 882095.3.66.peg

6. 3, 5-Bisphosphate Nucleotidase (BPNT), EC 3.1.3.7, 3.1.3.97
   Water + adenosine 3,5-bismonophosphate(4-) -> AMP + hydrogenphosphate  (cytosol)

7. ATPcytidine 5-Phosphotransferase (CYTDK1), EC 2.7.1.213, 2.7.1.48
   ATP + Cytidine -> ADP + CMP + proton  (cytosol)
   Genes: ATE45_RS10000 or WP_003725973.1

8. cytidine kinase (GTP) (CYTDK2), EC 2.7.1.213, 2.7.1.48
   Cytidine + GTP -> CMP + GDP + proton  (cytosol)
   Genes: ATE45_RS10000 or WP_003725973.1

9. Cytidylate Kinase (CMP) (CYTK1), EC 2.7.4.14, 2.7.4.25
   ATP + CMP <-> ADP + CDP  (cytosol)
   Genes: ATE45_RS12360 or WP_003725930.1

10. adenylate kinase (CTP) (ADK5)
   AMP + CTP <-> ADP + CDP  (cytosol)
   Genes: 882095.3.2626_17.peg

11. Nucleoside-Diphosphate Kinase (ATP:CDP) (NDPK3), EC 2.7.4.6
   ATP + CDP <-> ADP + CTP  (cytosol)
   Genes: ATE45_RS12310 or WP_003727999.1

12. ribonucleoside-triphosphate reductase (CTP) (RNTR3), EC 1.17.4.2
   CTP + Reduced thioredoxin -> dCTP + Water + Oxidized thioredoxin  (cytosol)
   Genes: ATE45_RS04010

13. adenylate kinase (dCTP) (ADK8)
   AMP + dCTP <-> ADP + dCDP  (cytosol)
   Genes: 882095.3.2626_17.peg

14. Cytidylate Kinase (dCMP) (CYTK2), EC 2.7.4.13, 2.7.4.14, 2.7.4.25
   ATP + dCMP <-> ADP + dCDP  (cytosol)
   Genes: ATE45_RS12360 or WP_003725930.1

15. Nucleoside-Diphosphate Kinase (ATP:dCDP) (NDPK7), EC 2.7.4.6
   ATP + dCDP <-> ADP + dCTP  (cytosol)
   Genes: ATE45_RS12310 or WP_003727999.1

16. Ribonucleoside-Diphosphate Reductase (CDP) (RNDR3), EC 1.17.4.1
   CDP + Reduced thioredoxin -> dCDP + Water + Oxidized thioredoxin  (cytosol)
   Genes: ATE45_RS13495 or ATE45_RS13500

17. Deoxyuridine Kinase (ATP:Deoxyuridine) (DURIK1), EC 2.7.1.145, 2.7.1.21
   ATP + Deoxyuridine -> ADP + dUMP + proton  (cytosol)
   Genes: ATE45_RS00845 or WP_003726352.1

18. Thymidylate Synthase (TMDS), EC 2.1.1.45
   dUMP + 5,10-Methylenetetrahydrofolate -> 7,8-Dihydrofolate + dTMP  (cytosol)
   Genes: 882095.3.1898_20.peg

19. DTMP Kinase (DTMPK), EC 2.7.4.12, 2.7.4.13, 2.7.4.9
   ATP + dTMP -> ADP + dTDP  (cytosol)
   Genes: ATE45_RS01620 or WP_003722053.1

20. adenylate kinase (dTTP) (ADK10)
   AMP + dTTP <-> ADP + dTDP  (cytosol)
   Genes: 882095.3.2626_17.peg

21. Nucleoside-Diphosphate Kinase (ATP:dTDP) (NDPK4), EC 2.7.4.6
   ATP + dTDP <-> ADP + dTTP  (cytosol)
   Genes: ATE45_RS12310 or WP_003727999.1

22. ATP:dUMP Phosphotransferase (URIDK3), EC 3.2.1.18
   ATP + dUMP <-> ADP + dUDP  (cytosol)
   Genes: WP_003725659.1 or ATE45_RS11795

23. adenylate kinase (dUTP) (ADK11)
   AMP + dUTP <-> ADP + dUDP  (cytosol)
   Genes: 882095.3.2626_17.peg

24. Nucleoside-Diphosphate Kinase (ATP:dUDP) (NDPK6), EC 2.7.4.6
   ATP + dUDP <-> ADP + dUTP  (cytosol)
   Genes: ATE45_RS12310 or WP_003727999.1

25. Deoxyuridine Phosphorylase (DURIPP), EC 2.4.2.1, 2.4.2.2, 2.4.2.3, 2.4.2.4
   Deoxyuridine + hydrogenphosphate <-> 2-Deoxy-D-ribose 1-phosphate + uracil  (cytosol)
   Genes: (ATE45_RS11940 or ATE45_RS12435) or (ATE45_RS12600 or WP_003740642.1) or (WP_003723411.1 or WP_003730814.1)

26. IMP Dehydrogenase (IMPD), EC 1.1.1.205
   Water + IMP + Nicotinamide adenine dinucleotide -> proton + Nicotinamide adenine dinucleotide - reduced + Xanthosine 5-phosphate  (cytosol)
   Genes: 882095.3.1122_19.peg

27. GMP Synthase (GMPS2), EC 6.3.5.2
   ATP + L-glutamine + Water + Xanthosine 5-phosphate -> AMP + L-glutamate + GMP + 2 proton + Diphosphate  (cytosol)
   Genes: 882095.3.151_17.peg or 882095.3.2774_17.peg

28. Guanylate Kinase (GMP:ATP) (GK1), EC 2.7.4.8
   ATP + GMP <-> ADP + GDP  (cytosol)
   Genes: (ATE45_RS11795 or WP_003725659.1) or (WP_003725659.1 or ATE45_RS11795)

29. guanylate kinase (GMPdATP) (GK2), EC 2.7.4.8
   dATP + GMP <-> dADP + GDP  (cytosol)
   Genes: ATE45_RS11795 or WP_003725659.1

30. adenylate kinase (dATP) (ADK7)
   AMP + dATP <-> ADP + dADP  (cytosol)
   Genes: 882095.3.2626_17.peg

31. Nucleoside-Diphosphate Kinase (ATP:dADP) (NDPK8), EC 2.7.4.6
   ATP + dADP <-> ADP + dATP  (cytosol)
   Genes: ATE45_RS12310 or WP_003727999.1

32. ATP:AMP Phosphotransferase Ec:2.7.4.11 (r0345)
   ATP + dAMP(2-) <-> ADP + dADP  (cytosol)
   Genes: WP_003740304.1 or ATE45_RS01205

33. 5-Nucleotidase (GMP) (NTD9), EC 3.1.3.5
   GMP + Water -> Guanosine + hydrogenphosphate  (cytosol)
   Genes: ATE45_RS03195

34. Guanosine Aminohydrolase (r1384), EC 3.5.4.15
   Guanosine + Water + proton <-> Ammonium + xanthosine  (cytosol)
   Genes: WP_003725464.1 or ATE45_RS05460

35. Purine-Nucleoside Phosphorylase (Xanthosine) (PUNP7), EC 2.4.2.-, 2.4.2.1
   hydrogenphosphate + xanthosine <-> alpha-D-Ribose 1-phosphate + Xanthine  (cytosol)
   Genes: (ATE45_RS11940 or ATE45_RS12435) or (WP_003730814.1 or WP_003723411.1)

36. Purine-Nucleoside Phosphorylase (Adenosine) (PUNP1), EC 2.4.2.1
   Adenosine + hydrogenphosphate <-> Adenine + alpha-D-Ribose 1-phosphate  (cytosol)
   Genes: (ATE45_RS12435 or ATE45_RS11940) or (WP_003730814.1 or WP_003723411.1)

37. adenine deaminase (ADD), EC 3.5.4.2
   Adenine + Water + proton -> Hypoxanthine + Ammonium  (cytosol)
   Genes: ATE45_RS11355 or WP_003734643.1

38. 5-Nucleotidase (XMP) (NTD10), EC 3.1.3.5
   Water + Xanthosine 5-phosphate -> hydrogenphosphate + xanthosine  (cytosol)
   Genes: ATE45_RS03195

39. Inosine hydrolase (INSH), EC 3.2.2.8
   Water + Inosine -> Hypoxanthine + D-ribose  (cytosol)
   Genes: WP_003731156.1

40. Nucleoside-Diphosphate Kinase (ATP:GDP) (NDPK1), EC 2.7.4.6
   ATP + GDP <-> ADP + GTP  (cytosol)
   Genes: ATE45_RS12310 or WP_003727999.1

41. Nucleoside-Diphosphate Kinase (ATP:DIDP) (NDPK10), EC 2.7.4.6
   ATP + dIDP <-> ADP + dITP(4-)  (cytosol)
   Genes: WP_003727999.1

42. Nucleoside-Diphosphate Kinase (ATP:UDP) (NDPK2), EC 2.7.4.6
   ATP + UDP <-> ADP + UTP  (cytosol)
   Genes: 882095.3.1952_16.peg

43. CTP Synthase (NH3) (CTPS1), EC 6.3.4.2
   ATP + Ammonium + UTP -> ADP + CTP + 2 proton + hydrogenphosphate  (cytosol)
   Genes: ATE45_RS00915 or (ATE45_RS13135 or WP_003724518.1)

44. UTPcytidine 5-phosphotransferase (CYTDK4), EC 2.7.1.48
   Cytidine + UTP -> CMP + proton + UDP  (cytosol)
   Genes: ATE45_RS10000 or WP_003725973.1

45. ribonucleoside-triphosphate reductase (UTP) (RNTR4), EC 1.17.4.2
   Reduced thioredoxin + UTP -> dUTP + Water + Oxidized thioredoxin  (cytosol)
   Genes: ATE45_RS04010

46. Uridine triphosphate:AMP phosphotransferase (UTPATPT), EC 2.7.4.10
   AMP + UTP <-> ADP + UDP  (cytosol)
   Genes: 882095.3.2626_17.peg

47. ATP:nucleoside-phosphate phosphotransferase (NPPH)
   ATP + Nucleoside phosphate <-> ADP + Nucleoside diphosphate  (cytosol)
   Genes: WP_003725659.1 or ATE45_RS11795

48. 5-Nucleotidase (AMP) (NTD7), EC 3.1.3.5
   AMP + Water -> Adenosine + hydrogenphosphate  (cytosol)
   Genes: ATE45_RS03195

49. Adenosine Kinase (ADNK1), EC 2.7.1.20, 2.7.1.74
   Adenosine + ATP -> ADP + AMP + proton  (cytosol)
   Genes: WP_003725689.1 or ATE45_RS10335

50. Ribonucleoside-Diphosphate Reductase (ADP) (RNDR1), EC 1.17.4.1
   ADP + Reduced thioredoxin -> dADP + Water + Oxidized thioredoxin  (cytosol)
   Genes: ATE45_RS13495 or ATE45_RS13500

51. Ribonucleoside-Diphosphate Reductase (GDP) (RNDR2), EC 1.17.4.1
   GDP + Reduced thioredoxin -> dGDP + Water + Oxidized thioredoxin  (cytosol)
   Genes: ATE45_RS13495 or ATE45_RS13500

52. adenylate kinase (dGTP) (ADK9)
   AMP + dGTP <-> ADP + dGDP  (cytosol)
   Genes: 882095.3.2626_17.peg

53. Deoxyguanylate Kinase (dGMP:ATP) (DGK1), EC 2.7.4.12, 2.7.4.13, 2.7.4.8
   ATP + dGMP <-> ADP + dGDP  (cytosol)
   Genes: (ATE45_RS11795 or WP_003725659.1) or (WP_003725659.1 or ATE45_RS11795)

54. Nucleoside-Diphosphate Kinase (ATP:dGDP) (NDPK5), EC 2.7.4.6
   ATP + dGDP <-> ADP + dGTP  (cytosol)
   Genes: ATE45_RS12310 or WP_003727999.1

55. Nucleoside triphosphate tripolyhydrolase (NTPTP1), EC 3.1.5.1
   dGTP + Water -> Deoxyguanosine + triphosphate(5-)  (cytosol)
   Genes: WP_003734241.1

56. ATP:Deoxyguanosine 5-Phosphotransferase (r0456), EC 2.7.1.113
   ATP + Deoxyguanosine -> ADP + dGMP + proton  (cytosol)
   Genes: (ATE45_RS11170 and (ATE45_RS11170 or WP_003726638.1)) or ATE45_RS11170

57. 5-Nucleotidase (dGMP) (NTD8), EC 3.1.3.5, 3.1.3.89
   dGMP + Water -> Deoxyguanosine + hydrogenphosphate  (cytosol)
   Genes: ATE45_RS03195

58. adenylate kinase (Inorganic triphosphate) (ADK2), EC 2.7.4.3
   AMP + triphosphate(5-) <-> ADP + Diphosphate  (cytosol)
   Genes: WP_003740304.1 or ATE45_RS01205

59. Ribonucleoside-Diphosphate Reductase (UDP) (RNDR4), EC 1.17.4.1
   Reduced thioredoxin + UDP -> dUDP + Water + Oxidized thioredoxin  (cytosol)
   Genes: ATE45_RS13495 or ATE45_RS13500

60. ribonucleoside-triphosphate reductase (ATP) (RNTR1), EC 1.17.4.2
   ATP + Reduced thioredoxin -> dATP + Water + Oxidized thioredoxin  (cytosol)
   Genes: ATE45_RS04010

61. ribonucleoside-triphosphate reductase (GTP) (RNTR2), EC 1.17.4.2
   GTP + Reduced thioredoxin -> dGTP + Water + Oxidized thioredoxin  (cytosol)
   Genes: ATE45_RS04010

62. Thymidine Kinase (ATP:Thymidine) (TMDK1), EC 2.7.1.145, 2.7.1.21
   ATP + Thymidine -> ADP + dTMP + proton  (cytosol)
   Genes: ATE45_RS00845 or WP_003726352.1

63. UMP Kinase (UMPK), EC 2.7.4.14, 2.7.4.22, 2.7.4.4
   ATP + UMP <-> ADP + UDP  (cytosol)
   Genes: (ATE45_RS01205 or WP_003740304.1) or (WP_003725659.1 or ATE45_RS11795)

64. ITPcytidine 5-phosphotransferase (CYTDK3), EC 2.7.4.14
   Cytidine + ITP(3-) -> CMP + proton + IDP(3-)  (cytosol)
   Genes: ATE45_RS12360 or WP_003725930.1

65. Nucleoside-Diphosphate Kinase (ATP:IDP) (NDPK9), EC 2.7.4.6
   ATP + IDP(3-) <-> ADP + ITP(3-)  (cytosol)
   Genes: ATE45_RS12310 or WP_003727999.1

66. Deoxyadenosine Kinase (DADNK), EC 2.7.1.145, 2.7.1.74, 2.7.1.76
   ATP + 2-deoxyadenosine -> ADP + dAMP(2-) + proton  (cytosol)
   Genes: (ATE45_RS11170 or WP_003726638.1) and ATE45_RS11170

67. 5-Nucleotidase (dAMP) (NTD6), EC 3.1.3.5, 3.1.3.89
   dAMP(2-) + Water -> 2-deoxyadenosine + hydrogenphosphate  (cytosol)
   Genes: ATE45_RS03195

Genes: ATE45_RS11355, WP_003734643.1, 882095.3.2626_17.peg, WP_003740304.1, ATE45_RS01205, WP_003726183.1, ATE45_RS07445, WP_003725689.1, ATE45_RS10335, ATE45_RS12495, ATE45_RS05090, WP_003725864.1, WP_003725700.1, 882095.3.66.peg, ATE45_RS00915, ATE45_RS13135, WP_003724518.1, ATE45_RS10000, WP_003725973.1, ATE45_RS12360, WP_003725930.1, ATE45_RS11170, WP_003726638.1, ATE45_RS11795, WP_003725659.1, ATE45_RS01620, WP_003722053.1, ATE45_RS00845, WP_003726352.1, ATE45_RS11940, ATE45_RS12435, ATE45_RS12600, WP_003740642.1, WP_003723411.1, WP_003730814.1, 882095.3.151_17.peg, 882095.3.2774_17.peg, 882095.3.1122_19.peg, WP_003731156.1, ATE45_RS12310, WP_003727999.1, 882095.3.1952_16.peg, ATE45_RS03195, WP_003734241.1, ATE45_RS13495, ATE45_RS13500, ATE45_RS04010, 882095.3.1898_20.peg, WP_003725464.1, ATE45_RS05460